One subsystem of Lactobacillus johnsonii strain UMNLJ54 (Tjmoutinho/Lactobacillus), a genome-scale metabolic model of Lactobacillus johnsonii: 8 reactions and 8 genes.
The model file names no subsystems; reactions are grouped by the subsystem or pathway that their identifiers have in BiGG, VMH, KEGG or MetaCyc, so a group may be only a fragment of its pathway.

reaction | equation | compartment | EC | gene rule | PMID
D-xylose aldose-ketose-isomerase | Xylose <=> D-Lyxulose | cytosol | 5.3.1.5 | 33959_._338_._peg_._627 | -
UTP:alpha-D-glucose-1-phosphate uridylyltransferase | UTP + Glucose-1-phosphate <=> PPi + UDP-glucose | cytosol | 2.7.7.9 | 33959_._338_._peg_._703 | -
UDP-glucose:NAD+ 6-oxidoreductase | H2O + 2 NAD + UDP-glucose <=> 2 NADH + 3 H+ + UDPglucuronate | cytosol | 1.1.1.22 | 33959_._338_._peg_._1947 | -
rxn05122 | H2O + Digalacturonate <=> 2 D-Galacturonate | cytosol | 3.2.1.67 | 33959_._338_._peg_._499 | -
L-ribulose-5-phosphate 3-epimerase | L-ribulose-5-phosphate <=> L-Xylulose 5-phosphate | cytosol | 5.-.-.-, 5.1.3.1, 5.1.3.22 | 33959_._338_._peg_._1598 | -
L-Arabitol:NADP+ 1-oxidoreductase | NADP + L-Lyxitol <=> NADPH + H+ + L-Arabinose | cytosol | 1.1.1.21 | 33959_._338_._peg_._735 | -
L-Arabinose aldose-ketose-isomerase | L-Arabinose <=> L-Ribulose | cytosol | 5.3.1.4 | 33959_._338_._peg_._633 | -
L-xylulose 1-phosphate glycolaldehyde-lyase (glycerone-phosphate-forming) | L-Xylulose 1-phosphate <=> Glycerone-phosphate + Glycolaldehyde | cytosol | 4.1.2.19 | 33959_._338_._peg_._688 | -

Genes: 33959_._338_._peg_._1947, 33959_._338_._peg_._633, 33959_._338_._peg_._627, 33959_._338_._peg_._703, 33959_._338_._peg_._499, 33959_._338_._peg_._1598, 33959_._338_._peg_._735, 33959_._338_._peg_._688

Subsystem: Pentose and glucuronate interconversions